MegaModel for ASV00175 from 6 GCFs (ModelSEED/ProjectNotebooks): Transport, extracellular
Organism: an organism or community that the file does not name
55 reactions and 42 genes.
The model file names no subsystems; reactions are grouped by the subsystem or pathway that their identifiers have in BiGG, VMH, KEGG or MetaCyc, so a group may be only a fragment of its pathway.

reaction | equation | compartment | EC | gene rule | PMID
meso-2,6-Diaminoheptanedioate transport via proton symport, reversible | meso-2,6-Diaminoheptanedioate [extracellular space] + H+ [extracellular space] <-> meso-2,6-Diaminoheptanedioate [cytosol] + H+ [cytosol] | several | - | - | -
acetate transporter | Acetate [extracellular space] <-> Acetate [cytosol] | several | - | - | -
L-alanyl-L-aspartate transport via ABC system | L-alanyl-L-aspartate [extracellular space] + ATP [cytosol] + H2O [cytosol] -> ADP [cytosol] + L-alanyl-L-aspartate [cytosol] + H+ [cytosol] + phosphate [cytosol] | several | - | Kytococcus_sedentarius_262_KSED__.RAST.CDS.685 or Kytococcus_sedentarius_262_KSED__.RAST.CDS.1290 or Kytococcus_sedentarius_262_KSED__.RAST.CDS.126 or Kytococcus_sedentarius_262_KSED__.RAST.CDS.127 or Kytococcus_sedentarius_262_KSED__.RAST.CDS.1294 or Kytococcus_sedentarius_262_KSED__.RAST.CDS.2071 or Kytococcus_sedentarius_262_KSED__.RAST.CDS.1849 or Kytococcus_sedentarius_262_KSED__.RAST.CDS.124 | -
L-alanyl-L-glutamine transport via ABC system | L-alanyl-L-glutamine [extracellular space] + ATP [cytosol] + H2O [cytosol] -> ADP [cytosol] + L-alanyl-L-glutamine [cytosol] + H+ [cytosol] + phosphate [cytosol] | several | - | Kytococcus_sedentarius_262_KSED__.RAST.CDS.685 or Kytococcus_sedentarius_262_KSED__.RAST.CDS.1290 or Kytococcus_sedentarius_262_KSED__.RAST.CDS.126 or Kytococcus_sedentarius_262_KSED__.RAST.CDS.127 or Kytococcus_sedentarius_262_KSED__.RAST.CDS.1294 or Kytococcus_sedentarius_262_KSED__.RAST.CDS.2071 or Kytococcus_sedentarius_262_KSED__.RAST.CDS.124 or Kytococcus_sedentarius_262_KSED__.RAST.CDS.1849 | -
L-alanyl-L-glutamate transport via ABC system | L-alanyl-L-glutamate [extracellular space] + ATP [cytosol] + H2O [cytosol] -> ADP [cytosol] + L-alanyl-L-glutamate [cytosol] + H+ [cytosol] + phosphate [cytosol] | several | - | Kytococcus_sedentarius_262_KSED__.RAST.CDS.685 or Kytococcus_sedentarius_262_KSED__.RAST.CDS.1290 or Kytococcus_sedentarius_262_KSED__.RAST.CDS.126 or Kytococcus_sedentarius_262_KSED__.RAST.CDS.127 or Kytococcus_sedentarius_262_KSED__.RAST.CDS.1294 or Kytococcus_sedentarius_262_KSED__.RAST.CDS.2071 or Kytococcus_sedentarius_262_KSED__.RAST.CDS.1849 or Kytococcus_sedentarius_262_KSED__.RAST.CDS.124 | -
L-alanylglycine transport via ABC system | L-alanylglycine [extracellular space] + ATP [cytosol] + H2O [cytosol] -> ADP [cytosol] + L-alanylglycine [cytosol] + H+ [cytosol] + phosphate [cytosol] | several | - | Kytococcus_sedentarius_262_KSED__.RAST.CDS.1290 or Kytococcus_sedentarius_262_KSED__.RAST.CDS.685 or Kytococcus_sedentarius_262_KSED__.RAST.CDS.126 or Kytococcus_sedentarius_262_KSED__.RAST.CDS.127 or Kytococcus_sedentarius_262_KSED__.RAST.CDS.2071 or Kytococcus_sedentarius_262_KSED__.RAST.CDS.1294 or Kytococcus_sedentarius_262_KSED__.RAST.CDS.1849 or Kytococcus_sedentarius_262_KSED__.RAST.CDS.124 | -
L-alanyl-L-histidine transport via ABC system | L-alanyl-L-histidine [extracellular space] + ATP [cytosol] + H2O [cytosol] -> ADP [cytosol] + L-alanyl-L-histidine [cytosol] + H+ [cytosol] + phosphate [cytosol] | several | - | Kytococcus_sedentarius_262_KSED__.RAST.CDS.685 or Kytococcus_sedentarius_262_KSED__.RAST.CDS.1290 or Kytococcus_sedentarius_262_KSED__.RAST.CDS.126 or Kytococcus_sedentarius_262_KSED__.RAST.CDS.127 or Kytococcus_sedentarius_262_KSED__.RAST.CDS.2071 or Kytococcus_sedentarius_262_KSED__.RAST.CDS.1294 or Kytococcus_sedentarius_262_KSED__.RAST.CDS.1849 or Kytococcus_sedentarius_262_KSED__.RAST.CDS.124 | -
L-alanyl-L-leucine transport via ABC system | L-alanyl-L-leucine [extracellular space] + ATP [cytosol] + H2O [cytosol] -> ADP [cytosol] + L-alanyl-L-leucine [cytosol] + H+ [cytosol] + phosphate [cytosol] | several | - | Kytococcus_sedentarius_262_KSED__.RAST.CDS.685 or Kytococcus_sedentarius_262_KSED__.RAST.CDS.1290 or Kytococcus_sedentarius_262_KSED__.RAST.CDS.126 or Kytococcus_sedentarius_262_KSED__.RAST.CDS.127 or Kytococcus_sedentarius_262_KSED__.RAST.CDS.1294 or Kytococcus_sedentarius_262_KSED__.RAST.CDS.2071 or Kytococcus_sedentarius_262_KSED__.RAST.CDS.124 or Kytococcus_sedentarius_262_KSED__.RAST.CDS.1849 | -
L-alanyl-L-threonine transport via ABC system | L-alanyl-L-threonine [extracellular space] + ATP [cytosol] + H2O [cytosol] -> ADP [cytosol] + L-alanyl-L-threonine [cytosol] + H+ [cytosol] + phosphate [cytosol] | several | - | Kytococcus_sedentarius_262_KSED__.RAST.CDS.1290 or Kytococcus_sedentarius_262_KSED__.RAST.CDS.685 or Kytococcus_sedentarius_262_KSED__.RAST.CDS.126 or Kytococcus_sedentarius_262_KSED__.RAST.CDS.127 or Kytococcus_sedentarius_262_KSED__.RAST.CDS.1294 or Kytococcus_sedentarius_262_KSED__.RAST.CDS.2071 or Kytococcus_sedentarius_262_KSED__.RAST.CDS.1849 or Kytococcus_sedentarius_262_KSED__.RAST.CDS.124 | -
Alanine-Sodium symporter | L-alanine [extracellular space] + Sodium [extracellular space] <-> Sodium [cytosol] + L-alanine [cytosol] | several | - | Kytococcus_sedentarius_262_KSED__.RAST.CDS.728 or Kytococcus_sedentarius_262_KSED__.RAST.CDS.1284 | -
Biotin transport via ABC system | Biotin [extracellular space] + ATP [cytosol] + H2O [cytosol] -> Biotin [cytosol] + ADP [cytosol] + H+ [cytosol] + phosphate [cytosol] | several | - | Kytococcus_sedentarius_262_KSED__.RAST.CDS.313 | -
Calcium transport via proton antiport, irreversible | calcium(2+) [extracellular space] + H+ [cytosol] -> calcium(2+) [cytosol] + H+ [extracellular space] | several | - | - | -
Cob(1)alamin transport via ABC system | Cob(I)alamin [extracellular space] + ATP [cytosol] + H2O [cytosol] -> Cob(I)alamin [cytosol] + ADP [cytosol] + H+ [cytosol] + phosphate [cytosol] | several | 3.6.3.33 | unknown genes and Kytococcus_sedentarius_262_KSED__.RAST.CDS.767 and unknown gene | -
L-cysteinylglycine transport via ABC system | L-cysteinylglycine [extracellular space] + ATP [cytosol] + H2O [cytosol] -> ADP [cytosol] + L-cysteinylglycine [cytosol] + H+ [cytosol] + phosphate [cytosol] | several | - | Kytococcus_sedentarius_262_KSED__.RAST.CDS.685 or Kytococcus_sedentarius_262_KSED__.RAST.CDS.1290 or Kytococcus_sedentarius_262_KSED__.RAST.CDS.126 or Kytococcus_sedentarius_262_KSED__.RAST.CDS.127 or Kytococcus_sedentarius_262_KSED__.RAST.CDS.2071 or Kytococcus_sedentarius_262_KSED__.RAST.CDS.1294 or Kytococcus_sedentarius_262_KSED__.RAST.CDS.124 or Kytococcus_sedentarius_262_KSED__.RAST.CDS.1849 | -
CO2 Transporter via Diffusion | CO2 [extracellular space] <-> CO2 [cytosol] | several | - | - | -
Deoxyribose transport via ABC system | 2-deoxy-D-ribose [extracellular space] + ATP [cytosol] + H2O [cytosol] -> ADP [cytosol] + 2-deoxy-D-ribose [cytosol] + H+ [cytosol] + phosphate [cytosol] | several | - | unknown gene and (Kytococcus_sedentarius_262_KSED__.RAST.CDS.1804 or Kytococcus_sedentarius_262_KSED__.RAST.CDS.712) and (Kytococcus_sedentarius_262_KSED__.RAST.CDS.1803 or Kytococcus_sedentarius_262_KSED__.RAST.CDS.713 or Kytococcus_sedentarius_262_KSED__.RAST.CDS.1461 or Kytococcus_sedentarius_262_KSED__.RAST.CDS.1802) and unknown gene | -
d_Serine transport via proton symport | D-serine [extracellular space] + H+ [extracellular space] <-> D-serine [cytosol] + H+ [cytosol] | several | - | Kytococcus_sedentarius_262_KSED__.RAST.CDS.1777 | -
formate transport via diffusion | Formate [extracellular space] <-> Formate [cytosol] | several | - | - | -
Glycyl-L-asparagine transport via ABC system | ATP [cytosol] + Glycyl-L-asparagine [extracellular space] + H2O [cytosol] -> ADP [cytosol] + Glycyl-L-asparagine [cytosol] + H+ [cytosol] + phosphate [cytosol] | several | - | Kytococcus_sedentarius_262_KSED__.RAST.CDS.1290 or Kytococcus_sedentarius_262_KSED__.RAST.CDS.685 or Kytococcus_sedentarius_262_KSED__.RAST.CDS.126 or Kytococcus_sedentarius_262_KSED__.RAST.CDS.127 or Kytococcus_sedentarius_262_KSED__.RAST.CDS.2071 or Kytococcus_sedentarius_262_KSED__.RAST.CDS.1294 or Kytococcus_sedentarius_262_KSED__.RAST.CDS.1849 or Kytococcus_sedentarius_262_KSED__.RAST.CDS.124 | -
Glycyl-L-aspartate transport via ABC system | ATP [cytosol] + Glycyl-L-aspartate [extracellular space] + H2O [cytosol] -> ADP [cytosol] + Glycyl-L-aspartate [cytosol] + H+ [cytosol] + phosphate [cytosol] | several | - | Kytococcus_sedentarius_262_KSED__.RAST.CDS.1290 or Kytococcus_sedentarius_262_KSED__.RAST.CDS.685 or Kytococcus_sedentarius_262_KSED__.RAST.CDS.126 or Kytococcus_sedentarius_262_KSED__.RAST.CDS.127 or Kytococcus_sedentarius_262_KSED__.RAST.CDS.2071 or Kytococcus_sedentarius_262_KSED__.RAST.CDS.1294 or Kytococcus_sedentarius_262_KSED__.RAST.CDS.124 or Kytococcus_sedentarius_262_KSED__.RAST.CDS.1849 | -
Glycerol Transport via Channel | Glycerol [cytosol] <-> Glycerol [extracellular space] | several | - | Kytococcus_sedentarius_262_KSED__.RAST.CDS.843 | -
Glycyl-L-glutamine transport via ABC system | ATP [cytosol] + Glycyl-L-glutamine [extracellular space] + H2O [cytosol] -> ADP [cytosol] + Glycyl-L-glutamine [cytosol] + H+ [cytosol] + phosphate [cytosol] | several | - | Kytococcus_sedentarius_262_KSED__.RAST.CDS.1290 or Kytococcus_sedentarius_262_KSED__.RAST.CDS.685 or Kytococcus_sedentarius_262_KSED__.RAST.CDS.126 or Kytococcus_sedentarius_262_KSED__.RAST.CDS.127 or Kytococcus_sedentarius_262_KSED__.RAST.CDS.2071 or Kytococcus_sedentarius_262_KSED__.RAST.CDS.1294 or Kytococcus_sedentarius_262_KSED__.RAST.CDS.1849 or Kytococcus_sedentarius_262_KSED__.RAST.CDS.124 | -
Glycyl-L-glutamate transport via ABC system | ATP [cytosol] + Glycyl-L-glutamate [extracellular space] + H2O [cytosol] -> ADP [cytosol] + Glycyl-L-glutamate [cytosol] + H+ [cytosol] + phosphate [cytosol] | several | - | Kytococcus_sedentarius_262_KSED__.RAST.CDS.1290 or Kytococcus_sedentarius_262_KSED__.RAST.CDS.685 or Kytococcus_sedentarius_262_KSED__.RAST.CDS.126 or Kytococcus_sedentarius_262_KSED__.RAST.CDS.127 or Kytococcus_sedentarius_262_KSED__.RAST.CDS.2071 or Kytococcus_sedentarius_262_KSED__.RAST.CDS.1294 or Kytococcus_sedentarius_262_KSED__.RAST.CDS.1849 or Kytococcus_sedentarius_262_KSED__.RAST.CDS.124 | -
Transport of Glycylleucine by the Apical Pept1 Amino Acid Transporters | Glycylleucine [extracellular space] + H+ [extracellular space] -> Glycylleucine [cytosol] + H+ [cytosol] | several | - | Kytococcus_sedentarius_262_KSED__.RAST.CDS.1290 or Kytococcus_sedentarius_262_KSED__.RAST.CDS.685 or Kytococcus_sedentarius_262_KSED__.RAST.CDS.126 or Kytococcus_sedentarius_262_KSED__.RAST.CDS.127 or Kytococcus_sedentarius_262_KSED__.RAST.CDS.1294 or Kytococcus_sedentarius_262_KSED__.RAST.CDS.2071 or Kytococcus_sedentarius_262_KSED__.RAST.CDS.124 or Kytococcus_sedentarius_262_KSED__.RAST.CDS.1849 | -
Hydrolysis of Glycylleucine | Glycylleucine + H2O <-> Glycine + L-leucine | cytosol | 3.4.11.2 | Kytococcus_sedentarius_262_KSED__.RAST.CDS.500 or Kytococcus_sedentarius_262_KSED__.RAST.CDS.1513 or Kytococcus_sedentarius_262_KSED__.RAST.CDS.457 or Kytococcus_sedentarius_262_KSED__.RAST.CDS.568 or Kytococcus_sedentarius_262_KSED__.RAST.CDS.1142 or Kytococcus_sedentarius_262_KSED__.RAST.CDS.569 | -
Hydrolysis of Prolylglycine | Glycylproline + H2O <-> L-proline + Glycine | cytosol | 3.4.13.18 | Kytococcus_sedentarius_262_KSED__.RAST.CDS.1513 or Kytococcus_sedentarius_262_KSED__.RAST.CDS.500 or Kytococcus_sedentarius_262_KSED__.RAST.CDS.457 or Kytococcus_sedentarius_262_KSED__.RAST.CDS.568 or Kytococcus_sedentarius_262_KSED__.RAST.CDS.569 or Kytococcus_sedentarius_262_KSED__.RAST.CDS.1142 | -
Glycine Reversible Transport via Proton Symport | Glycine [extracellular space] + H+ [extracellular space] <-> Glycine [cytosol] + H+ [cytosol] | several | - | Kytococcus_sedentarius_262_KSED__.RAST.CDS.1777 | -
Glycyl-L-methionine transport via ABC system | ATP [cytosol] + Glycyl-L-methionine [extracellular space] + H2O [cytosol] -> ADP [cytosol] + Glycyl-L-methionine [cytosol] + H+ [cytosol] + phosphate [cytosol] | several | - | Kytococcus_sedentarius_262_KSED__.RAST.CDS.1290 or Kytococcus_sedentarius_262_KSED__.RAST.CDS.685 or Kytococcus_sedentarius_262_KSED__.RAST.CDS.126 or Kytococcus_sedentarius_262_KSED__.RAST.CDS.127 or Kytococcus_sedentarius_262_KSED__.RAST.CDS.2071 or Kytococcus_sedentarius_262_KSED__.RAST.CDS.1294 or Kytococcus_sedentarius_262_KSED__.RAST.CDS.1849 or Kytococcus_sedentarius_262_KSED__.RAST.CDS.124 | -
Glycyl-L-phenylalanine transport via ABC system | ATP [cytosol] + Glycylphenylalanine [extracellular space] + H2O [cytosol] -> ADP [cytosol] + Glycylphenylalanine [cytosol] + H+ [cytosol] + phosphate [cytosol] | several | - | Kytococcus_sedentarius_262_KSED__.RAST.CDS.1290 or Kytococcus_sedentarius_262_KSED__.RAST.CDS.685 or Kytococcus_sedentarius_262_KSED__.RAST.CDS.126 or Kytococcus_sedentarius_262_KSED__.RAST.CDS.127 or Kytococcus_sedentarius_262_KSED__.RAST.CDS.2071 or Kytococcus_sedentarius_262_KSED__.RAST.CDS.1294 or Kytococcus_sedentarius_262_KSED__.RAST.CDS.1849 or Kytococcus_sedentarius_262_KSED__.RAST.CDS.124 | -
Glycyl-L-proline transport via ABC system | ATP [cytosol] + Glycylproline [extracellular space] + H2O [cytosol] -> ADP [cytosol] + Glycylproline [cytosol] + H+ [cytosol] + phosphate [cytosol] | several | - | Kytococcus_sedentarius_262_KSED__.RAST.CDS.1290 or Kytococcus_sedentarius_262_KSED__.RAST.CDS.685 or Kytococcus_sedentarius_262_KSED__.RAST.CDS.126 or Kytococcus_sedentarius_262_KSED__.RAST.CDS.127 or Kytococcus_sedentarius_262_KSED__.RAST.CDS.1294 or Kytococcus_sedentarius_262_KSED__.RAST.CDS.2071 or Kytococcus_sedentarius_262_KSED__.RAST.CDS.124 or Kytococcus_sedentarius_262_KSED__.RAST.CDS.1849 | -
H2O Transport via Diffusion | H2O [extracellular space] <-> H2O [cytosol] | several | - | - | -
Mercury (Hg+2) ABC transporter | Hg2+ [cytosol] + ATP [cytosol] + H2O [cytosol] -> ADP [cytosol] + H+ [cytosol] + Hg2+ [extracellular space] + phosphate [cytosol] | several | - | Kytococcus_sedentarius_262_KSED__.RAST.CDS.90 or Kytococcus_sedentarius_262_KSED__.RAST.CDS.189 | -
Hypoxanthine Transport | Hypoxanthine [extracellular space] <-> Hypoxanthine [cytosol] | several | - | Kytococcus_sedentarius_262_KSED__.RAST.CDS.852 | -
Transport of Inositol via Proton Symport | H+ [extracellular space] + myo-inositol [extracellular space] <-> H+ [cytosol] + myo-inositol [cytosol] | several | 2.6.1.42 | Kytococcus_sedentarius_262_KSED__.RAST.CDS.1785 | -
L-lysine reversible transport via proton symport | H+ [extracellular space] + L-lysine [extracellular space] <-> H+ [cytosol] + L-lysine [cytosol] | several | - | Kytococcus_sedentarius_262_KSED__.RAST.CDS.96 | -
L-Lactate Reversible Transport via Proton Symport | H+ [extracellular space] + L-lactate [extracellular space] <-> H+ [cytosol] + L-lactate [cytosol] | several | - | Kytococcus_sedentarius_262_KSED__.RAST.CDS.1571 | -
L-methionyl-L-alanine transport via ABC system | ATP [cytosol] + H2O [cytosol] + L-methionyl-L-alanine [extracellular space] -> ADP [cytosol] + H+ [cytosol] + L-methionyl-L-alanine [cytosol] + phosphate [cytosol] | several | - | Kytococcus_sedentarius_262_KSED__.RAST.CDS.1290 or Kytococcus_sedentarius_262_KSED__.RAST.CDS.685 or Kytococcus_sedentarius_262_KSED__.RAST.CDS.126 or Kytococcus_sedentarius_262_KSED__.RAST.CDS.127 or Kytococcus_sedentarius_262_KSED__.RAST.CDS.1294 or Kytococcus_sedentarius_262_KSED__.RAST.CDS.2071 or Kytococcus_sedentarius_262_KSED__.RAST.CDS.1849 or Kytococcus_sedentarius_262_KSED__.RAST.CDS.124 | -
Sodium Proton Antiporter (H:Na Is 1:1) | H+ [extracellular space] + Sodium [cytosol] <-> H+ [cytosol] + Sodium [extracellular space] | several | - | Kytococcus_sedentarius_262_KSED__.RAST.CDS.272 or (Kytococcus_sedentarius_262_KSED__.RAST.CDS.1799 and Kytococcus_sedentarius_262_KSED__.RAST.CDS.272) | -
Transport of Ammonium ion | Ammonium [extracellular space] <-> Ammonium [cytosol] | several | 3.2.1.18 | - | -
NMN permease | NMN [extracellular space] -> NMN [cytosol] | several | - | - | -
O2 transport in via diffusion | O2 [extracellular space] -> O2 [cytosol] | several | - | - | -
Lead (Pb+2) ABC transporter | Lead [cytosol] + ATP [cytosol] + H2O [cytosol] -> ADP [cytosol] + H+ [cytosol] + Lead [extracellular space] + phosphate [cytosol] | several | - | Kytococcus_sedentarius_262_KSED__.RAST.CDS.189 or Kytococcus_sedentarius_262_KSED__.RAST.CDS.90 | -
Transport of Orthophosphate | H+ [extracellular space] + phosphate [extracellular space] <-> H+ [cytosol] + phosphate [cytosol] | several | 3.2.1.18 | Kytococcus_sedentarius_262_KSED__.RAST.CDS.1938 | -
Diphosphate export via proton symport | H+ [cytosol] + Diphosphate [cytosol] -> H+ [extracellular space] + Diphosphate [extracellular space] | several | - | Kytococcus_sedentarius_262_KSED__.RAST.CDS.1938 | -
D-ribose transport out via ABC system | ATP [cytosol] + H2O [cytosol] + D-ribose [cytosol] -> ADP [cytosol] + H+ [cytosol] + phosphate [cytosol] + D-ribose [extracellular space] | several | - | unknown gene and (Kytococcus_sedentarius_262_KSED__.RAST.CDS.1802 or Kytococcus_sedentarius_262_KSED__.RAST.CDS.1461 or Kytococcus_sedentarius_262_KSED__.RAST.CDS.1803 or Kytococcus_sedentarius_262_KSED__.RAST.CDS.713) and (Kytococcus_sedentarius_262_KSED__.RAST.CDS.1804 or Kytococcus_sedentarius_262_KSED__.RAST.CDS.712) and unknown gene | -
riboflavin transport in via proton symport reversible | H+ [extracellular space] + Riboflavin [extracellular space] <-> H+ [cytosol] + Riboflavin [cytosol] | several | - | - | -
succinate transport via proton symport | H+ [extracellular space] + Succinate [extracellular space] <-> H+ [cytosol] + Succinate [cytosol] | several | - | - | -
Thiamine Transport in via Proton Antiport | H+ [cytosol] + Thiamin [extracellular space] <-> H+ [extracellular space] + Thiamin [cytosol] | several | - | Kytococcus_sedentarius_262_KSED__.RAST.CDS.1282 | -
Major Facilitator (Mfs) Tcdb:2.A.18.6.3 | L-glutamate [extracellular space] + Sodium [extracellular space] -> L-glutamate [cytosol] + Sodium [cytosol] | several | - | Kytococcus_sedentarius_262_KSED__.RAST.CDS.1437 | -
Major Facilitator(MFS) TCDB:2.A.1.14.6 | Chloride [extracellular space] <-> Chloride [cytosol] | several | - | - | -
D-Lactate Transport via Proton Symport | D-lactate [extracellular space] + H+ [extracellular space] <-> H+ [cytosol] + D-lactate [cytosol] | several | - | - | -
fumarate irreversible transport via symport | Fumarate [extracellular space] + H+ [extracellular space] -> Fumarate [cytosol] + H+ [cytosol] | several | - | - | -
cadmium transport out via antiport, reversible | potassium [extracellular space] + Cadmium [cytosol] + H+ [extracellular space] <-> potassium [cytosol] + Cadmium [extracellular space] + H+ [cytosol] | several | - | Kytococcus_sedentarius_262_KSED__.RAST.CDS.1419 | -
potassium transport via uniport reversible (facilitated diffusion) | potassium [extracellular space] <-> potassium [cytosol] | several | - | - | -
potassium proton antiporter irreversible | H+ [extracellular space] + potassium [cytosol] -> H+ [cytosol] + potassium [extracellular space] | several | - | Kytococcus_sedentarius_262_KSED__.RAST.CDS.2122 or Kytococcus_sedentarius_262_KSED__.RAST.CDS.1185 or Kytococcus_sedentarius_262_KSED__.RAST.CDS.2117 or Kytococcus_sedentarius_262_KSED__.RAST.CDS.1186 | -